Model Exported from COBRA Toolbox (hongzhonglu/yeast_GEM_multi_omics_analysis): Amino sugar and nucleotide sugar metabolism
Organism: Saccharomyces cerevisiae S288C
4 reactions and 6 genes.

reaction | equation | compartment | EC | gene rule | PMID
chitin synthase | UDP-N-acetyl-alpha-D-glucosamine → chitin + H+ + UDP | cytoplasm | - | CHS3 [YBR023C] or CHS2 [YBR038W] or CHS1 [YNL192W] | -
glucosamine-6-phosphate deaminase | alpha-D-glucosamine 6-phosphate + H2O → ammonium + D-fructose 6-phosphate | cytoplasm | - | - | -
NADH:ferricytochrome-b5 oxidoreductase | NADH + 2 Ferricytochrome b5 ⇌ H+ + NAD + 2 Ferrocytochrome b5 | cytoplasm | - | CBR1 [YIL043C] or PGA3 [YML125C] | -
NADH-cytochrome b5 reductase 1 (EC 1.6.2.2) (Microsomal cytochrome b reductase) (P35) | NADH + 2 Ferricytochrome b5 ⇌ H+ + NAD + 2 Ferrocytochrome b5 | cytoplasm | - | CBR1 [YIL043C] or MCR1 [YKL150W] or PGA3 [YML125C] | -